# Amino sugar and nucleotide sugar metabolism - Streptomyces sp. JH002
KEGG pathway strj00520
Organism: Streptomyces sp. JH002 (Prokaryotes > Bacteria > Actinomycetota > Streptomyces)
The steps and any description are KEGG's general ones. This genome's genes are matched to them by orthology.
Class: Metabolism > Glycan biosynthesis and metabolism

UDP-MurNAc biosynthesis, Fru-6P => UDP-MurNAc (module M00995, complete in this genome)
Step 1: D-Fructose 6-phosphate => D-Glucosamine 6-phosphate. L-Glutamine + D-Fructose 6-phosphate <=> L-Glutamate + D-Glucosamine 6-phosphate (R00768, EC 2.6.1.16). Catalysed by glutamine---fructose-6-phosphate transaminase (isomerizing): H7827_08000, glmS (H7827_08885).
Step 2: D-Glucosamine 6-phosphate <=> alpha-D-Glucosamine 1-phosphate. alpha-D-Glucosamine 1-phosphate <=> D-Glucosamine 6-phosphate (R02060, EC 5.4.2.10). Catalysed by phosphoglucosamine mutase: glmM (H7827_18155).
Step 3: alpha-D-Glucosamine 1-phosphate => N-Acetyl-alpha-D-glucosamine 1-phosphate. Acetyl-CoA + alpha-D-Glucosamine 1-phosphate <=> CoA + N-Acetyl-alpha-D-glucosamine 1-phosphate (R05332, EC 2.3.1.157). Catalysed by bifunctional UDP-N-acetylglucosamine pyrophosphorylase / glucosamine-1-phosphate N-acetyltransferase: glmU (H7827_18930).
Step 4: N-Acetyl-alpha-D-glucosamine 1-phosphate => UDP-N-acetyl-alpha-D-glucosamine. UTP + N-Acetyl-alpha-D-glucosamine 1-phosphate <=> Diphosphate + UDP-N-acetyl-alpha-D-glucosamine (R00416, EC 2.7.7.23). Catalysed by bifunctional UDP-N-acetylglucosamine pyrophosphorylase / glucosamine-1-phosphate N-acetyltransferase: glmU.
Step 5: UDP-N-acetyl-alpha-D-glucosamine => UDP-N-acetyl-3-(1-carboxyvinyl)-D-glucosamine. Phosphoenolpyruvate + UDP-N-acetyl-alpha-D-glucosamine <=> UDP-N-acetyl-3-(1-carboxyvinyl)-D-glucosamine + Orthophosphate (R00660, EC 2.5.1.7). Catalysed by UDP-N-acetylglucosamine 1-carboxyvinyltransferase: H7827_04760, murA (H7827_08575).
Step 6: UDP-N-acetyl-3-(1-carboxyvinyl)-D-glucosamine => UDP-N-acetylmuramate. UDP-N-acetylmuramate + NAD+ <=> UDP-N-acetyl-3-(1-carboxyvinyl)-D-glucosamine + NADH + H+ (R03191, EC 1.3.1.98). Catalysed by UDP-N-acetylmuramate dehydrogenase: H7827_17785. Alternatively: UDP-N-acetylmuramate + NADP+ <=> UDP-N-acetyl-3-(1-carboxyvinyl)-D-glucosamine + NADPH + H+ (R03192, EC 1.3.1.98). Catalysed by UDP-N-acetylmuramate dehydrogenase: H7827_17785.

GDP-Man biosynthesis, Fru-6P => GDP-Man (module M01000, complete in this genome)
Step 1: D-Fructose 6-phosphate <=> D-Mannose 6-phosphate. D-Mannose 6-phosphate <=> D-Fructose 6-phosphate (R00772, EC 5.3.1.8). Catalysed by mannose-6-phosphate isomerase: manA (H7827_19420).
Step 2: D-Mannose 6-phosphate <=> D-Mannose 1-phosphate (R01818, EC 5.4.2.8). Catalysed by phosphomannomutase: H7827_10365, H7827_19405; mannose-1-phosphate guanylyltransferase / phosphomannomutase: H7827_27255.
Step 3: D-Mannose 1-phosphate <=> GDP-mannose. GTP + D-Mannose 1-phosphate <=> Diphosphate + GDP-mannose (R00885, EC 2.7.7.13). Catalysed by mannose-1-phosphate guanylyltransferase / phosphomannomutase: H7827_27255.

UDP-Gal biosynthesis, Gal => UDP-Gal (module M00554, complete in this genome)
Step 1: alpha-D-Galactose => alpha-D-Galactose 1-phosphate. ATP + alpha-D-Galactose <=> ADP + alpha-D-Galactose 1-phosphate (R01092, EC 2.7.1.6). Catalysed by galactokinase: galK (H7827_18750).
Step 2: alpha-D-Galactose 1-phosphate <=> UDP-alpha-D-galactose. UDP-glucose + alpha-D-Galactose 1-phosphate <=> D-Glucose 1-phosphate + UDP-alpha-D-galactose (R00955, EC 2.7.7.12). Catalysed by UDPglucose--hexose-1-phosphate uridylyltransferase: galT (H7827_18740).

UDP-Glc biosynthesis, Glc => UDP-Glc (module M00549, partly present)
Step 1: alpha-D-Glucose => alpha-D-Glucose 6-phosphate. ATP + alpha-D-Glucose <=> ADP + alpha-D-Glucose 6-phosphate (R01786, EC 2.7.1.2). Catalysed by glucokinase: H7827_01760, H7827_04260, H7827_12195, H7827_23340.
Step 2: alpha-D-Glucose 6-phosphate <=> D-Glucose 1-phosphate. Reaction R00959. No gene is listed for this step.
Step 3: D-Glucose 1-phosphate <=> UDP-glucose. UTP + D-Glucose 1-phosphate <=> Diphosphate + UDP-glucose (R00289, EC 2.7.7.9). Catalysed by UTP--glucose-1-phosphate uridylyltransferase: galU (H7827_18380).

Further reactions
  1,6-Anhydro-N-acetyl-beta-muramate => N-Acetylmuramic acid 6-phosphate. ATP + 1,6-Anhydro-N-acetyl-beta-muramate + H2O <=> ADP + N-Acetylmuramic acid 6-phosphate (R12755, EC 2.7.1.170). Catalysed by anhydro-N-acetylmuramic acid kinase: H7827_02365.
  UDP-glucose => UDP-glucuronate. UDP-glucose + H2O + 2 NAD+ <=> UDP-glucuronate + 2 NADH + 2 H+ (R00286, EC 1.1.1.22). Catalysed by UDPglucose 6-dehydrogenase: H7827_19295.
  UDP-glucose <=> UDP-alpha-D-galactose (R00291, EC 5.1.3.2). Catalysed by UDP-glucose 4-epimerase: galE (H7827_02455), galE (H7827_18745), galE (H7827_19645).
  Chitin => N-Acetyl-D-glucosamine. Chitin + H2O <=> N-Acetyl-D-glucosamine + Chitin (R01206, EC 3.2.1.14). Catalysed by chitinase: H7827_07255, H7827_07260.
  N-Acetyl-D-glucosamine 6-phosphate => D-Glucosamine 6-phosphate. N-Acetyl-D-glucosamine 6-phosphate + H2O <=> D-Glucosamine 6-phosphate + Acetate (R02059, EC 3.5.1.25). Catalysed by N-acetylglucosamine-6-phosphate deacetylase: nagA (H7827_12200).
  N-Acetyl-D-glucosamine => N-Acetyl-D-glucosamine 6-phosphate. Protein N(pi)-phospho-L-histidine + N-Acetyl-D-glucosamine <=> Protein histidine + N-Acetyl-D-glucosamine 6-phosphate (R05199, EC 2.7.1.193). Catalysed by sugar PTS system EIIA component: H7827_27245.
  Chitin => Chitobiose. Chitin + H2O <=> Chitobiose + Chitin (R02334, EC 3.2.1.14). Catalysed by chitinase: H7827_07255, H7827_07260.
  Chitobiose => N-Acetyl-D-glucosamine. Chitobiose + H2O <=> 2 N-Acetyl-D-glucosamine (R00022, EC 3.2.1.52). Catalysed by beta-N-acetylhexosaminidase: H7827_08005; hexosaminidase: H7827_08560, H7827_10750.
  N-Acetylmuramic acid 6-phosphate <=> N-Acetyl-D-glucosamine 6-phosphate. (R)-Lactate + N-Acetyl-D-glucosamine 6-phosphate <=> N-Acetylmuramic acid 6-phosphate + H2O (R08555, EC 4.2.1.126). Catalysed by N-acetylmuramic acid 6-phosphate etherase: murQ (H7827_12135).
  N-Acetylmuramate => N-Acetylmuramic acid 6-phosphate. N-Acetylmuramate + Protein N(pi)-phospho-L-histidine <=> N-Acetylmuramic acid 6-phosphate + Protein histidine (R08559, EC 2.7.1.192). Catalysed by sugar PTS system EIIA component: H7827_27245.
  alpha-D-Glucose 6-phosphate <=> beta-D-Fructose 6-phosphate (R02740, EC 5.3.1.9). Catalysed by glucose-6-phosphate isomerase: pgi (H7827_24205).
  alpha-D-Glucose 6-phosphate <=> D-Fructose 6-phosphate (R13199, EC 5.3.1.9). Catalysed by glucose-6-phosphate isomerase: pgi.
  D-Glucose 1-phosphate => dTDP-glucose. dTTP + D-Glucose 1-phosphate <=> Diphosphate + dTDP-glucose (R02328, EC 2.7.7.24). Catalysed by glucose-1-phosphate thymidylyltransferase: rfbA (H7827_10090).
  1,4-beta-D-Xylan => D-Xylose. D-Xylose + 1,4-beta-D-Xylan <=> 1,4-beta-D-Xylan + H2O (R01433, EC 3.2.1.37). Catalysed by xylan 1,4-beta-xylosidase: H7827_21100.
  Arabinan => L-Arabinose. Arabinan + H2O <=> Arabinan + L-Arabinose (R01762, EC 3.2.1.55). Catalysed by alpha-L-arabinofuranosidase: H7827_21765.
  D-Fructose => D-Fructose 6-phosphate. ATP + D-Fructose <=> ADP + D-Fructose 6-phosphate (R00760, EC 2.7.1.4). Catalysed by fructokinase: H7827_02595.
  D-Glucose => alpha-D-Glucose 6-phosphate. Protein N(pi)-phospho-L-histidine + D-Glucose <=> Protein histidine + alpha-D-Glucose 6-phosphate (R02738, EC 2.7.1.199). Catalysed by sugar PTS system EIIA component: H7827_27245.

Modules complete in this genome
  UDP-Gal biosynthesis, Gal => UDP-Gal (M00554)
  UDP-GlcNAc biosynthesis, prokaryotes, Fru-6P => UDP-GlcNAc (M00909)
  UDP-MurNAc biosynthesis, Fru-6P => UDP-MurNAc (M00995)
  GDP-Man biosynthesis, Fru-6P => GDP-Man (M01000)
